# Cardiolipin Biosynthesis CL(i-13:0/18:2(9Z,11Z)/a-15:0/i-13:0) (SMP0054981, PW055889)

Organism: Homo sapiens
Category: Disease

## Description
Cardiolipin (CL) is an important component of the inner mitochondrial membrane where it constitutes about 20% of the total lipid composition. It is essential for the optimal function of numerous enzymes that are involved in mitochondrial energy metabolism. (Wikipedia) Cardiolipin biosynthesis occurs mainly in the mitochondria, but there also exists an alternative synthesis route for CDP-diacylglycerol that takes place in the endoplasmic reticulum. This second route may supplement this pathway. All membrane-localized enzymes are coloured dark green in the image. First, dihydroxyacetone phosphate (or glycerone phosphate) from glycolysis is used by the cytosolic enzyme glycerol-3-phosphate dehydrogenase [NAD(+)] to synthesize sn-glycerol 3-phosphate. Second, the mitochondrial outer membrane enzyme glycerol-3-phosphate acyltransferase esterifies an acyl-group to the sn-1 position of sn-glycerol 3-phosphate to form 1-acyl-sn-glycerol 3-phosphate (lysophosphatidic acid or LPA). Third, the enzyme 1-acyl-sn-glycerol-3-phosphate acyltransferase converts LPA into phosphatidic acid (PA or 1,2-diacyl-sn-glycerol 3-phosphate) by esterifying an acyl-group to the sn-2 position of the glycerol backbone. PA is then transferred to the inner mitochondrial membrane to continue cardiolipin synthesis. Fourth, magnesium-dependent phosphatidate cytidylyltransferase catalyzes the conversion of PA into CDP-diacylglycerol. Fifth, CDP-diacylglycerol--glycerol-3-phosphate 3-phosphatidyltransferase synthesizes phosphatidylglycerophosphate (PGP). Sixth, phosphatidylglycerophosphatase and protein-tyrosine phosphatase dephosphorylates PGP to form phosphatidylglycerol (PG). Last, cardiolipin synthase catalyzes the synthesis of cardiolipin by transferring a phosphatidyl group from a second CDP-diacylglycerol to PG. It requires a divalent metal cation cofactor. Newly synthesized cardiolipins undergo remodeling, a process carried out by the enzyme tafazzin. A mutated tafazzin gene disrupts this post-synthetic remodeling and causes Barth syndrome (BTHS), an X-linked human disease (PMID: 16973164). BTHS patients seem to lack acyl specificity and consequently, many potential cardiolipin species can exist (PMID: 16226238).

## Reactions and transport
1. NADH + Dihydroxyacetone phosphate + Hydrogen Ion => NAD + Glycerol 3-phosphate; catalysed by Glycerol-3-phosphate dehydrogenase [NAD(+)], cytoplasmic (GPD1)
2. Isotridecanoyl-CoA + Glycerol 3-phosphate => Coenzyme A + LPA(i-13:0/0:0); catalysed by Glycerol-3-phosphate acyltransferase 1, mitochondrial (GPAM)
3. LPA(i-13:0/0:0) + (9Z,11Z)-Octadecadienoyl-CoA => PA(i-13:0/18:2(9Z,11Z)) + Coenzyme A; catalysed by 1-acyl-sn-glycerol-3-phosphate acyltransferase epsilon (AGPAT5)
4. PA(i-13:0/18:2(9Z,11Z)) + Cytidine triphosphate => CDP-DG(i-13:0/18:2(9Z,11Z)) + Pyrophosphate; catalysed by Phosphatidate cytidylyltransferase 2 (CDS2); EC 2.7.7.41
5. CDP-DG(i-13:0/18:2(9Z,11Z)) + Glycerol 3-phosphate => Cytidine monophosphate + PGP(i-13:0/18:2(9Z,11Z)); catalysed by CDP-diacylglycerol--glycerol-3-phosphate 3-phosphatidyltransferase, mitochondrial (PGS1); EC 2.7.8.5
6. Water + PGP(i-13:0/18:2(9Z,11Z)) => PG(i-13:0/18:2(9Z,11Z)) + Phosphate; catalysed by Phosphatidylglycerophosphatase and protein-tyrosine phosphatase 1 (PTPMT1)
7. CDP-DG(a-15:0/i-13:0) + PG(i-13:0/18:2(9Z,11Z)) => Cytidine monophosphate + CL(i-13:0/18:2(9Z,11Z)/a-15:0/i-13:0); catalysed by Cardiolipin synthase (CRLS1)

## Linked pathways
Glycolysis via Dihydroxyacetone phosphate

## Proteins
Phosphatidate cytidylyltransferase 2 (CDS2, O95674); Cardiolipin synthase (CRLS1, Q9UJA2); CDP-diacylglycerol--glycerol-3-phosphate 3-phosphatidyltransferase, mitochondrial (PGS1, Q32NB8); Glycerol-3-phosphate acyltransferase 1, mitochondrial (GPAM, Q9HCL2); Glycerol-3-phosphate dehydrogenase [NAD(+)], cytoplasmic (GPD1, P21695); Phosphatidylglycerophosphatase and protein-tyrosine phosphatase 1 (PTPMT1, Q8WUK0); 1-acyl-sn-glycerol-3-phosphate acyltransferase epsilon (AGPAT5, Q9NUQ2)

## Metabolites
(9Z,11Z)-Octadecadienoyl-CoA; CDP-DG(a-15:0/i-13:0); CDP-DG(i-13:0/18:2(9Z,11Z)); CL(i-13:0/18:2(9Z,11Z)/a-15:0/i-13:0); Coenzyme A; Cytidine monophosphate; Cytidine triphosphate; Dihydroxyacetone phosphate; Glycerol 3-phosphate; Hydrogen Ion; Isotridecanoyl-CoA; LPA(i-13:0/0:0); NAD; NADH; PA(i-13:0/18:2(9Z,11Z)); PG(i-13:0/18:2(9Z,11Z)); PGP(i-13:0/18:2(9Z,11Z)); Phosphate; Pyrophosphate; Water

## References
PMID 16678169, PMID 21173190, PMID 22409430, PMID 18238778, PMID 16460752, PMID 24549054, PMID 7772607, PMID 14702039, PMID 17974005